One subsystem of AGORA 1.03 Bifidobacterium thermacidophilum subsp. thermacidophilum DSM 15837, a genome-scale metabolic model of Bifidobacterium thermacidophilum subsp. thermacidophilum DSM 15837: 4 reactions and 2 genes.

1. Myo-inositol-1-phosphate isomerase
   1D-myo-inositol 1-phosphate(2-) ⇌ D-Glucose 6-phosphate  (cytosol)
   Genes: g.239981.CDS.873

2. Myo-Inositol 1-Phosphatase, EC 3.1.3.25
   Water + 1D-myo-inositol 1-phosphate(2-) → myo-inositol + hydrogenphosphate  (cytosol)
   Genes: g.239981.CDS.1079

3. Myo-Inositol 3-Phosphatase, EC 3.1.3.25
   Water + 1D-myo-inositol 3-phosphate(2-) → myo-inositol + hydrogenphosphate  (cytosol)
   Genes: g.239981.CDS.1079

4. Myo-Inositol 4-Phosphatase, EC 3.1.3.25
   Water + 1D-myo-inositol 4-phosphate(2-) → myo-inositol + hydrogenphosphate  (cytosol)
   Genes: g.239981.CDS.1079

Genes: g.239981.CDS.873, g.239981.CDS.1079

Subsystem: Inositol phosphate metabolism